Cardiolipin Biosynthesis CL(i-15:0/i-15:0/24:0/a-25:0) (PW599788)

Organism: Bos taurus
Category: Metabolic
Propagated by homology from PW451295

Reactions among these elements:
1. Dihydroxyacetone phosphate + NADH => Glycerol 3-phosphate + NAD; enzyme: Glycerol-3-phosphate dehydrogenase [NAD(+)], cytoplasmic (GPD1)
2. Isopentadecanoyl-CoA + Glycerol 3-phosphate => Coenzyme A + LysoPA(i-15:0/0:0); enzyme: Glycerol-3-phosphate acyltransferase

Proteins:
Glycerol-3-phosphate dehydrogenase [NAD(+)], cytoplasmic (GPD1, Q5EA88); Glycerol-3-phosphate dehydrogenase [NAD(+)], cytoplasmic (GPD1, Q2HJE6); Phosphatidate cytidylyltransferase 2 (CDS2, A0JNC1); CDP-diacylglycerol--glycerol-3-phosphate 3-phosphatidyltransferase, mitochondrial (PGS1, Q2KJ28); Glycerol-3-phosphate acyltransferase; 1-Acyl-sn-glycerol-3-phosphate acyltransferase epsilon; Phosphatidylglycerophosphatase and protein-tyrosine phosphatase 1; Cardiolipin synthase

Genes in the diagram:
GPAM, AGPAT4, PTPMT1, CRLS1

Metabolites:
CDP-DG(i-15:0/i-15:0); Coenzyme A; Cytidine monophosphate; Cytidine triphosphate; Dihydroxyacetone phosphate; Glycerol 3-phosphate; Hydrogen Ion; Isopentadecanoyl-CoA; LysoPA(i-15:0/0:0); NAD; NADH; PA(i-15:0/i-15:0); PG(16:0/16:0); Phosphate; Pyrophosphate; Water

Description:
Cardiolipin (CL) is an important component of the inner mitochondrial membrane where it constitutes about 20% of the total lipid composition. It is essential for the optimal function of numerous enzymes that are involved in mitochondrial energy metabolism (Wikipedia). Cardiolipin biosynthesis occurs mainly in the mitochondria, but there also exists an alternative synthesis route for CDP-diacylglycerol that takes place in the endoplasmic reticulum. This second route may supplement this pathway. All membrane-localized enzymes are coloured dark green in the image. First, dihydroxyacetone phosphate (or glycerone phosphate) from glycolysis is used by the cytosolic enzyme glycerol-3-phosphate dehydrogenase [NAD(+)] to synthesize sn-glycerol 3-phosphate. Second, the mitochondrial outer membrane enzyme glycerol-3-phosphate acyltransferase esterifies an acyl-group to the sn-1 position of sn-glycerol 3-phosphate to form 1-acyl-sn-glycerol 3-phosphate (lysophosphatidic acid or LPA). Third, the enzyme 1-acyl-sn-glycerol-3-phosphate acyltransferase converts LPA into phosphatidic acid (PA or 1,2-diacyl-sn-glycerol 3-phosphate) by esterifying an acyl-group to the sn-2 position of the glycerol backbone. PA is then transferred to the inner mitochondrial membrane to continue cardiolipin synthesis. Fourth, magnesium-dependent phosphatidate cytidylyltransferase catalyzes the conversion of PA into CDP-diacylglycerol. Fifth, CDP-diacylglycerol--glycerol-3-phosphate 3-phosphatidyltransferase synthesizes phosphatidylglycerophosphate (PGP). Sixth, phosphatidylglycerophosphatase and protein-tyrosine phosphatase dephosphorylates PGP to form phosphatidylglycerol (PG). Last, cardiolipin synthase catalyzes the synthesis of cardiolipin by transferring a phosphatidyl group from a second CDP-diacylglycerol to PG. It requires a divalent metal cation cofactor.